Arnold2014_fum2_Cold_Loopless (HAHerrmann/FluxSamplingCol0Fum2): glutamate degradation
Organism: Arabidopsis thaliana
5 reactions and 12 genes.

- H+, proton + Glutamate => CO2, carbon dioxide + GABA, 4-Aminobutyrate in the cytosol. Glu decarboxylase (EC 4.1.1.15), encoded by 6*(GAD [AT5G17330] or GAD2 [AT1G65960] or GAD3 [AT2G02000] or GAD4 [AT2G02010] or GAD5 [AT3G17760]). Closed in the default model.
- Pyruvate + GABA, 4-Aminobutyrate => Alanine + Succinate semialdehyde in the mitochondrion. GABA transaminase (EC 2.6.1.19), encoded by 2*(POP2 [AT3G22200]). Closed in the default model.
- H2O, water + Nicotinamide adenine dinucleotide + Succinate semialdehyde => 2 H+, proton + Succinate + Nicotinamide adenine dinucleotide - reduced in the mitochondrion. SCA-SeA dehydrogenase (EC 1.2.1.24), encoded by 4*(ALDH5F1 [AT1G79440]). Closed in the default model.
- H2O, water + Glutamate + Nicotinamide adenine dinucleotide => H+, proton + alpha-Ketoglutarate, 2-Oxoglutarate + Ammonia + Nicotinamide adenine dinucleotide - reduced in the mitochondrion. Glu dehydrogenase (EC 1.4.1.2), encoded by 6*(GDH1 [AT5G18170] or GDH2 [AT5G07440]). Closed in the default model.
- alpha-Ketoglutarate, 2-Oxoglutarate + GABA, 4-Aminobutyrate => Glutamate + Succinate semialdehyde in the mitochondrion. GABA transaminase (EC 2.6.1.19), encoded by 2*(POP2 [AT3G22200]). Closed in the default model.